A KEGG organism pathway
Organism: Yersinia pseudotuberculosis PA3606 (Prokaryotes > Bacteria > Enterobacteria > Yersinia)
Genes are placed on KEGG's reference pathway by orthology. The organism may not use every step.

## Reactions
5-Carboxy-2-pentenoyl-CoA => (3S)-3-Hydroxyadipyl-CoA. 5-Carboxy-2-pentenoyl-CoA + H2O <=> (3S)-3-Hydroxyadipyl-CoA (R06942, EC 4.2.1.17). Catalysed by 3-hydroxyacyl-CoA dehydrogenase / enoyl-CoA hydratase / 3-hydroxybutyryl-CoA epimerase: fadJ (BZ19_1996); 3-hydroxyacyl-CoA dehydrogenase / enoyl-CoA hydratase / 3-hydroxybutyryl-CoA epimerase / enoyl-CoA isomerase: fadB (BZ19_3727).
(3S)-3-Hydroxyadipyl-CoA => 3-Oxoadipyl-CoA. (3S)-3-Hydroxyadipyl-CoA + NAD+ <=> 3-Oxoadipyl-CoA + NADH + H+ (R06941, EC 1.1.1.35). Catalysed by 3-hydroxyacyl-CoA dehydrogenase / enoyl-CoA hydratase / 3-hydroxybutyryl-CoA epimerase: fadJ; 3-hydroxyacyl-CoA dehydrogenase / enoyl-CoA hydratase / 3-hydroxybutyryl-CoA epimerase / enoyl-CoA isomerase: fadB.

Name of this pathway: Caprolactam degradation - Yersinia pseudotuberculosis PA3606
KEGG pathway ypf00930
Class: Metabolism > Xenobiotics biodegradation and metabolism
